Glycerolipid metabolism in Saccharomyces cerevisiae S288C (part 2 of 2)
Subsystem of The Consensus Genome-Scale Metabolic Model of Yeast (hongzhonglu/digital_cell_course), a genome-scale metabolic model of Saccharomyces cerevisiae S288C. It holds 167 reactions and 23 genes.

82. PA kinase (1-16:1, 2-18:1), Golgi membrane
   phosphatidate (1-16:1, 2-18:1) + H+ + ATP <-> ADP + 1,2-diacylglycerol 3-diphosphate (1-16:1, 2-18:1)  (Golgi membrane)
   Note: model.S(1640,2939) curated (PR #222)

83. PA kinase (1-18:0, 2-18:1), Golgi membrane
   phosphatidate (1-18:0, 2-18:1) + H+ + ATP <-> ADP + 1,2-diacylglycerol 3-diphosphate (1-18:0, 2-18:1)  (Golgi membrane)
   Note: model.S(1640,2940) curated (PR #222)

84. PA kinase (1-18:1, 2-18:1), Golgi membrane
   phosphatidate (1-18:1, 2-18:1) + H+ + ATP <-> ADP + 1,2-diacylglycerol 3-diphosphate (1-18:1, 2-18:1)  (Golgi membrane)
   Note: model.S(1640,2941) curated (PR #222)

85. PA kinase (1-16:0, 2-16:1), vacuolar membrane
   phosphatidate (1-16:0, 2-16:1) + H+ + ATP <-> ADP + 1,2-diacylglycerol 3-diphosphate (1-16:0, 2-16:1)  (vacuolar membrane)
   Note: model.S(1658,2942) curated (PR #222)

86. PA kinase (1-16:1, 2-16:1), vacuolar membrane
   phosphatidate (1-16:1, 2-16:1) + H+ + ATP <-> ADP + 1,2-diacylglycerol 3-diphosphate (1-16:1, 2-16:1)  (vacuolar membrane)
   Note: model.S(1658,2943) curated (PR #222)

87. PA kinase (1-18:0, 2-16:1), vacuolar membrane
   phosphatidate (1-18:0, 2-16:1) + H+ + ATP <-> ADP + 1,2-diacylglycerol 3-diphosphate (1-18:0, 2-16:1)  (vacuolar membrane)
   Note: model.S(1658,2944) curated (PR #222)

88. PA kinase (1-18:1, 2-16:1), vacuolar membrane
   phosphatidate (1-18:1, 2-16:1) + H+ + ATP <-> ADP + 1,2-diacylglycerol 3-diphosphate (1-18:1, 2-16:1)  (vacuolar membrane)
   Note: model.S(1658,2945) curated (PR #222)

89. PA kinase (1-16:0, 2-18:1), vacuolar membrane
   phosphatidate (1-16:0, 2-18:1) + H+ + ATP <-> ADP + 1,2-diacylglycerol 3-diphosphate (1-16:0, 2-18:1)  (vacuolar membrane)
   Note: model.S(1658,2946) curated (PR #222)

90. PA kinase (1-16:1, 2-18:1), vacuolar membrane
   phosphatidate (1-16:1, 2-18:1) + H+ + ATP <-> ADP + 1,2-diacylglycerol 3-diphosphate (1-16:1, 2-18:1)  (vacuolar membrane)
   Note: model.S(1658,2947) curated (PR #222)

91. PA kinase (1-18:0, 2-18:1), vacuolar membrane
   phosphatidate (1-18:0, 2-18:1) + H+ + ATP <-> ADP + 1,2-diacylglycerol 3-diphosphate (1-18:0, 2-18:1)  (vacuolar membrane)
   Note: model.S(1658,2948) curated (PR #222)

92. PA kinase (1-18:1, 2-18:1), vacuolar membrane
   phosphatidate (1-18:1, 2-18:1) + H+ + ATP <-> ADP + 1,2-diacylglycerol 3-diphosphate (1-18:1, 2-18:1)  (vacuolar membrane)
   Note: model.S(1658,2949) curated (PR #222)

93. acyl-CoA:sn-glycerol-3-phosphate 1-O-acyltransferase, EC 2.3.1.51
   Acyl-CoA + 1-acyl-sn-glycerol 3-phosphate <-> CoA + 1,2-diacyl-sn-glycerol 3-phosphate  (endoplasmic reticulum)
   Genes: ICT1 or LOA1
   KEGG R00851; MetaNetX MNXR106715
   Note: added after new annotation (PR #142)

94. Glycerol-2-phosphate phosphohydrolase, EC 3.1.3.19
   H2O + glycerol 2-phosphate(2-) -> glycerol + phosphate  (cytoplasm)
   KEGG R01043; MetaNetX MNXR99852
   Note: added after the Biolog update (PR #149); rhea:13105;glycerol 2-phosphate(2-)_P Source

95. glycerol-1-phosphate phosphohydrolase
   H2O + glycerol 1-phosphate -> glycerol + phosphate  (cytoplasm)
   Genes: GPP1 or GPP2
   KEGG R08658; MetaNetX MNXR112173
   Note: added after the Biolog update (PR #149); glycerol 1-phosphate_P Source

96. diacylglycerol acyltransferase (1-16:0, 2-16:1, 3-16:0), lipid particle, EC 2.3.1.20, 2.3.1.22
   palmitoyl-CoA + diglyceride (1-16:0, 2-16:1) -> CoA + triglyceride (1-16:0, 2-16:1, 3-16:0)  (lipid particle)
   Genes: DGA1
   Evidence: PMID 22345606

97. TAG lipase (1-16:0, 2-16:1, 3-16:0), lipid particle, EC 3.1.1.-, 3.1.1.3
   triglyceride (1-16:0, 2-16:1, 3-16:0) + H2O -> H+ + palmitate + diglyceride (1-16:0, 2-16:1)  (lipid particle)
   Genes: LDH1 or TGL4 or TGL3 or TGL5 or ATG15
   Evidence: PMID 22345606

98. diacylglycerol acyltransferase (1-16:0, 2-16:1, 3-16:1), lipid particle, EC 2.3.1.20, 2.3.1.22
   palmitoleoyl-CoA(4-) + diglyceride (1-16:0, 2-16:1) -> CoA + triglyceride (1-16:0, 2-16:1, 3-16:1)  (lipid particle)
   Genes: DGA1
   Evidence: PMID 22345606

99. TAG lipase (1-16:0, 2-16:1, 3-16:1), lipid particle, EC 3.1.1.-, 3.1.1.3
   triglyceride (1-16:0, 2-16:1, 3-16:1) + H2O -> H+ + palmitoleate + diglyceride (1-16:0, 2-16:1)  (lipid particle)
   Genes: LDH1 or TGL4 or TGL3 or TGL5
   Evidence: PMID 22345606

100. diacylglycerol acyltransferase (1-16:0, 2-16:1, 3-18:0), lipid particle, EC 2.3.1.20, 2.3.1.22
   stearoyl-CoA + diglyceride (1-16:0, 2-16:1) -> CoA + triglyceride (1-16:0, 2-16:1, 3-18:0)  (lipid particle)
   Genes: DGA1
   Evidence: PMID 22345606

101. TAG lipase (1-16:0, 2-16:1, 3-18:0), lipid particle, EC 3.1.1.-, 3.1.1.3
   triglyceride (1-16:0, 2-16:1, 3-18:0) + H2O -> H+ + stearate + diglyceride (1-16:0, 2-16:1)  (lipid particle)
   Genes: LDH1 or TGL4 or TGL3 or TGL5
   Evidence: PMID 22345606

102. diacylglycerol acyltransferase (1-16:0, 2-16:1, 3-18:1), lipid particle, EC 2.3.1.20, 2.3.1.22
   oleoyl-CoA + diglyceride (1-16:0, 2-16:1) -> CoA + triglyceride (1-16:0, 2-16:1, 3-18:1)  (lipid particle)
   Genes: DGA1
   Evidence: PMID 22345606

103. TAG lipase (1-16:0, 2-16:1, 3-18:1), lipid particle, EC 3.1.1.-, 3.1.1.3
   triglyceride (1-16:0, 2-16:1, 3-18:1) + H2O -> H+ + oleate + diglyceride (1-16:0, 2-16:1)  (lipid particle)
   Genes: LDH1 or TGL4 or TGL3 or TGL5
   Evidence: PMID 22345606

104. DAG lipase (1-16:0, 2-16:1), lipid particle, EC 3.1.1.3
   diglyceride (1-16:0, 2-16:1) + H2O -> H+ + palmitoleate + 1-monoglyceride (16:0)  (lipid particle)
   Genes: TGL3
   Evidence: PMID 22345606

105. diacylglycerol acyltransferase (1-16:0, 2-18:1, 3-16:0), lipid particle, EC 2.3.1.20, 2.3.1.22
   palmitoyl-CoA + diglyceride (1-16:0, 2-18:1) -> CoA + triglyceride (1-16:0, 2-18:1, 3-16:0)  (lipid particle)
   Genes: DGA1
   Evidence: PMID 22345606

106. TAG lipase (1-16:0, 2-18:1, 3-16:0), lipid particle, EC 3.1.1.-, 3.1.1.3
   triglyceride (1-16:0, 2-18:1, 3-16:0) + H2O -> H+ + palmitate + diglyceride (1-16:0, 2-18:1)  (lipid particle)
   Genes: LDH1 or TGL4 or TGL3 or TGL5
   Evidence: PMID 22345606

107. diacylglycerol acyltransferase (1-16:0, 2-18:1, 3-16:1), lipid particle, EC 2.3.1.20, 2.3.1.22
   palmitoleoyl-CoA(4-) + diglyceride (1-16:0, 2-18:1) -> CoA + triglyceride (1-16:0, 2-18:1, 3-16:1)  (lipid particle)
   Genes: DGA1
   Evidence: PMID 22345606

108. TAG lipase (1-16:0, 2-18:1, 3-16:1), lipid particle, EC 3.1.1.-, 3.1.1.3
   triglyceride (1-16:0, 2-18:1, 3-16:1) + H2O -> H+ + palmitoleate + diglyceride (1-16:0, 2-18:1)  (lipid particle)
   Genes: LDH1 or TGL4 or TGL3 or TGL5
   Evidence: PMID 22345606

109. diacylglycerol acyltransferase (1-16:0, 2-18:1, 3-18:0), lipid particle, EC 2.3.1.20, 2.3.1.22
   stearoyl-CoA + diglyceride (1-16:0, 2-18:1) -> CoA + triglyceride (1-16:0, 2-18:1, 3-18:0)  (lipid particle)
   Genes: DGA1
   Evidence: PMID 22345606

110. TAG lipase (1-16:0, 2-18:1, 3-18:0), lipid particle, EC 3.1.1.-, 3.1.1.3
   triglyceride (1-16:0, 2-18:1, 3-18:0) + H2O -> H+ + stearate + diglyceride (1-16:0, 2-18:1)  (lipid particle)
   Genes: LDH1 or TGL4 or TGL3 or TGL5
   Evidence: PMID 22345606

111. diacylglycerol acyltransferase (1-16:0, 2-18:1, 3-18:1), lipid particle, EC 2.3.1.20, 2.3.1.22
   oleoyl-CoA + diglyceride (1-16:0, 2-18:1) -> CoA + triglyceride (1-16:0, 2-18:1, 3-18:1)  (lipid particle)
   Genes: DGA1
   Evidence: PMID 22345606

112. TAG lipase (1-16:0, 2-18:1, 3-18:1), lipid particle, EC 3.1.1.-, 3.1.1.3
   triglyceride (1-16:0, 2-18:1, 3-18:1) + H2O -> H+ + oleate + diglyceride (1-16:0, 2-18:1)  (lipid particle)
   Genes: LDH1 or TGL4 or TGL3 or TGL5
   Evidence: PMID 22345606

113. DAG lipase (1-16:0, 2-18:1), lipid particle, EC 3.1.1.3
   diglyceride (1-16:0, 2-18:1) + H2O -> H+ + oleate + 1-monoglyceride (16:0)  (lipid particle)
   Genes: TGL3
   Evidence: PMID 22345606

114. diacylglycerol acyltransferase (1-16:1, 2-16:1, 3-16:0), lipid particle, EC 2.3.1.20, 2.3.1.22
   palmitoyl-CoA + diglyceride (1-16:1, 2-16:1) -> CoA + triglyceride (1-16:1, 2-16:1, 3-16:0)  (lipid particle)
   Genes: DGA1
   Evidence: PMID 22345606

115. TAG lipase (1-16:1, 2-16:1, 3-16:0), lipid particle, EC 3.1.1.-, 3.1.1.3
   triglyceride (1-16:1, 2-16:1, 3-16:0) + H2O -> H+ + palmitate + diglyceride (1-16:1, 2-16:1)  (lipid particle)
   Genes: LDH1 or TGL4 or TGL3 or TGL5
   Evidence: PMID 22345606

116. diacylglycerol acyltransferase (1-16:1, 2-16:1, 3-16:1), lipid particle, EC 2.3.1.20, 2.3.1.22
   palmitoleoyl-CoA(4-) + diglyceride (1-16:1, 2-16:1) -> CoA + triglyceride (1-16:1, 2-16:1, 3-16:1)  (lipid particle)
   Genes: DGA1
   Evidence: PMID 22345606

117. TAG lipase (1-16:1, 2-16:1, 3-16:1), lipid particle, EC 3.1.1.-, 3.1.1.3
   triglyceride (1-16:1, 2-16:1, 3-16:1) + H2O -> H+ + palmitoleate + diglyceride (1-16:1, 2-16:1)  (lipid particle)
   Genes: LDH1 or TGL4 or TGL3 or TGL5
   Evidence: PMID 22345606

118. diacylglycerol acyltransferase (1-16:1, 2-16:1, 3-18:0), lipid particle, EC 2.3.1.20, 2.3.1.22
   stearoyl-CoA + diglyceride (1-16:1, 2-16:1) -> CoA + triglyceride (1-16:1, 2-16:1, 3-18:0)  (lipid particle)
   Genes: DGA1
   Evidence: PMID 22345606

119. TAG lipase (1-16:1, 2-16:1, 3-18:0), lipid particle, EC 3.1.1.-, 3.1.1.3
   triglyceride (1-16:1, 2-16:1, 3-18:0) + H2O -> H+ + stearate + diglyceride (1-16:1, 2-16:1)  (lipid particle)
   Genes: LDH1 or TGL4 or TGL3 or TGL5
   Evidence: PMID 22345606

120. diacylglycerol acyltransferase (1-16:1, 2-16:1, 3-18:1), lipid particle, EC 2.3.1.20, 2.3.1.22
   oleoyl-CoA + diglyceride (1-16:1, 2-16:1) -> CoA + triglyceride (1-16:1, 2-16:1, 3-18:1)  (lipid particle)
   Genes: DGA1
   Evidence: PMID 22345606

121. TAG lipase (1-16:1, 2-16:1, 3-18:1), lipid particle, EC 3.1.1.-, 3.1.1.3
   triglyceride (1-16:1, 2-16:1, 3-18:1) + H2O -> H+ + oleate + diglyceride (1-16:1, 2-16:1)  (lipid particle)
   Genes: LDH1 or TGL4 or TGL3 or TGL5
   Evidence: PMID 22345606

122. DAG lipase (1-16:1, 2-16:1), lipid particle, EC 3.1.1.3
   diglyceride (1-16:1, 2-16:1) + H2O -> H+ + palmitoleate + 1-monoglyceride (16:1)  (lipid particle)
   Genes: ATG15 or TGL3
   Evidence: PMID 22345606

123. diacylglycerol acyltransferase (1-16:1, 2-18:1, 3-16:0), lipid particle, EC 2.3.1.20, 2.3.1.22
   palmitoyl-CoA + diglyceride (1-16:1, 2-18:1) -> CoA + triglyceride (1-16:1, 2-18:1, 3-16:0)  (lipid particle)
   Genes: DGA1
   Evidence: PMID 22345606

124. TAG lipase (1-16:1, 2-18:1, 3-16:0), lipid particle, EC 3.1.1.-, 3.1.1.3
   triglyceride (1-16:1, 2-18:1, 3-16:0) + H2O -> H+ + palmitate + diglyceride (1-16:1, 2-18:1)  (lipid particle)
   Genes: LDH1 or TGL4 or TGL3 or TGL5
   Evidence: PMID 22345606

125. diacylglycerol acyltransferase (1-16:1, 2-18:1, 3-16:1), lipid particle, EC 2.3.1.20, 2.3.1.22
   palmitoleoyl-CoA(4-) + diglyceride (1-16:1, 2-18:1) -> CoA + triglyceride (1-16:1, 2-18:1, 3-16:1)  (lipid particle)
   Genes: DGA1
   Evidence: PMID 22345606

126. TAG lipase (1-16:1, 2-18:1, 3-16:1), lipid particle, EC 3.1.1.-, 3.1.1.3
   triglyceride (1-16:1, 2-18:1, 3-16:1) + H2O -> H+ + palmitoleate + diglyceride (1-16:1, 2-18:1)  (lipid particle)
   Genes: LDH1 or TGL4 or TGL3 or TGL5
   Evidence: PMID 22345606

127. diacylglycerol acyltransferase (1-16:1, 2-18:1, 3-18:0), lipid particle, EC 2.3.1.20, 2.3.1.22
   stearoyl-CoA + diglyceride (1-16:1, 2-18:1) -> CoA + triglyceride (1-16:1, 2-18:1, 3-18:0)  (lipid particle)
   Genes: DGA1
   Evidence: PMID 22345606

128. TAG lipase (1-16:1, 2-18:1, 3-18:0), lipid particle, EC 3.1.1.-, 3.1.1.3
   triglyceride (1-16:1, 2-18:1, 3-18:0) + H2O -> H+ + stearate + diglyceride (1-16:1, 2-18:1)  (lipid particle)
   Genes: LDH1 or TGL4 or TGL3 or TGL5
   Evidence: PMID 22345606

129. diacylglycerol acyltransferase (1-16:1, 2-18:1, 3-18:1), lipid particle, EC 2.3.1.20, 2.3.1.22
   oleoyl-CoA + diglyceride (1-16:1, 2-18:1) -> CoA + triglyceride (1-16:1, 2-18:1, 3-18:1)  (lipid particle)
   Genes: DGA1
   Evidence: PMID 22345606

130. TAG lipase (1-16:1, 2-18:1, 3-18:1), lipid particle, EC 3.1.1.-, 3.1.1.3
   triglyceride (1-16:1, 2-18:1, 3-18:1) + H2O -> H+ + oleate + diglyceride (1-16:1, 2-18:1)  (lipid particle)
   Genes: LDH1 or TGL4 or TGL3 or TGL5
   Evidence: PMID 22345606

131. DAG lipase (1-16:1, 2-18:1), lipid particle, EC 3.1.1.3
   diglyceride (1-16:1, 2-18:1) + H2O -> H+ + oleate + 1-monoglyceride (16:1)  (lipid particle)
   Genes: TGL3
   Evidence: PMID 22345606

132. diacylglycerol acyltransferase (1-18:0, 2-16:1, 3-16:0), lipid particle, EC 2.3.1.20, 2.3.1.22
   palmitoyl-CoA + diglyceride (1-18:0, 2-16:1) -> CoA + triglyceride (1-18:0, 2-16:1, 3-16:0)  (lipid particle)
   Genes: DGA1
   Evidence: PMID 22345606

133. TAG lipase (1-18:0, 2-16:1, 3-16:0), lipid particle, EC 3.1.1.-, 3.1.1.3
   triglyceride (1-18:0, 2-16:1, 3-16:0) + H2O -> H+ + palmitate + diglyceride (1-18:0, 2-16:1)  (lipid particle)
   Genes: LDH1 or TGL4 or TGL3 or TGL5
   Evidence: PMID 22345606

134. diacylglycerol acyltransferase (1-18:0, 2-16:1, 3-16:1), lipid particle, EC 2.3.1.20, 2.3.1.22
   palmitoleoyl-CoA(4-) + diglyceride (1-18:0, 2-16:1) -> CoA + triglyceride (1-18:0, 2-16:1, 3-16:1)  (lipid particle)
   Genes: DGA1
   Evidence: PMID 22345606

135. TAG lipase (1-18:0, 2-16:1, 3-16:1), lipid particle, EC 3.1.1.-, 3.1.1.3
   triglyceride (1-18:0, 2-16:1, 3-16:1) + H2O -> H+ + palmitoleate + diglyceride (1-18:0, 2-16:1)  (lipid particle)
   Genes: LDH1 or TGL4 or TGL3 or TGL5
   Evidence: PMID 22345606

136. diacylglycerol acyltransferase (1-18:0, 2-16:1, 3-18:0), lipid particle, EC 2.3.1.20, 2.3.1.22
   stearoyl-CoA + diglyceride (1-18:0, 2-16:1) -> CoA + triglyceride (1-18:0, 2-16:1, 3-18:0)  (lipid particle)
   Genes: DGA1
   Evidence: PMID 22345606

137. TAG lipase (1-18:0, 2-16:1, 3-18:0), lipid particle, EC 3.1.1.-, 3.1.1.3
   triglyceride (1-18:0, 2-16:1, 3-18:0) + H2O -> H+ + stearate + diglyceride (1-18:0, 2-16:1)  (lipid particle)
   Genes: LDH1 or TGL4 or TGL3 or TGL5
   Evidence: PMID 22345606

138. diacylglycerol acyltransferase (1-18:0, 2-16:1, 3-18:1), lipid particle, EC 2.3.1.20, 2.3.1.22
   oleoyl-CoA + diglyceride (1-18:0, 2-16:1) -> CoA + triglyceride (1-18:0, 2-16:1, 3-18:1)  (lipid particle)
   Genes: DGA1
   Evidence: PMID 22345606

139. TAG lipase (1-18:0, 2-16:1, 3-18:1), lipid particle, EC 3.1.1.-, 3.1.1.3
   triglyceride (1-18:0, 2-16:1, 3-18:1) + H2O -> H+ + oleate + diglyceride (1-18:0, 2-16:1)  (lipid particle)
   Genes: LDH1 or TGL4 or TGL3 or TGL5
   Evidence: PMID 22345606

140. DAG lipase (1-18:0, 2-16:1), lipid particle, EC 3.1.1.3
   diglyceride (1-18:0, 2-16:1) + H2O -> H+ + palmitoleate + 1-monoglyceride (18:0)  (lipid particle)
   Genes: TGL3
   Evidence: PMID 22345606

141. diacylglycerol acyltransferase (1-18:0, 2-18:1, 3-16:0), lipid particle, EC 2.3.1.20, 2.3.1.22
   palmitoyl-CoA + diglyceride (1-18:0, 2-18:1) -> CoA + triglyceride (1-18:0, 2-18:1, 3-16:0)  (lipid particle)
   Genes: DGA1
   Evidence: PMID 22345606

142. TAG lipase (1-18:0, 2-18:1, 3-16:0), lipid particle, EC 3.1.1.-, 3.1.1.3
   triglyceride (1-18:0, 2-18:1, 3-16:0) + H2O -> H+ + palmitate + diglyceride (1-18:0, 2-18:1)  (lipid particle)
   Genes: LDH1 or TGL4 or TGL3 or TGL5
   Evidence: PMID 22345606

143. diacylglycerol acyltransferase (1-18:0, 2-18:1, 3-16:1), lipid particle, EC 2.3.1.20, 2.3.1.22
   palmitoleoyl-CoA(4-) + diglyceride (1-18:0, 2-18:1) -> CoA + triglyceride (1-18:0, 2-18:1, 3-16:1)  (lipid particle)
   Genes: DGA1
   Evidence: PMID 22345606

144. TAG lipase (1-18:0, 2-18:1, 3-16:1), lipid particle, EC 3.1.1.-, 3.1.1.3
   triglyceride (1-18:0, 2-18:1, 3-16:1) + H2O -> H+ + palmitoleate + diglyceride (1-18:0, 2-18:1)  (lipid particle)
   Genes: LDH1 or TGL4 or TGL3 or TGL5
   Evidence: PMID 22345606

145. diacylglycerol acyltransferase (1-18:0, 2-18:1, 3-18:0), lipid particle, EC 2.3.1.20, 2.3.1.22
   stearoyl-CoA + diglyceride (1-18:0, 2-18:1) -> CoA + triglyceride (1-18:0, 2-18:1, 3-18:0)  (lipid particle)
   Genes: DGA1
   Evidence: PMID 22345606

146. TAG lipase (1-18:0, 2-18:1, 3-18:0), lipid particle, EC 3.1.1.-, 3.1.1.3
   triglyceride (1-18:0, 2-18:1, 3-18:0) + H2O -> H+ + stearate + diglyceride (1-18:0, 2-18:1)  (lipid particle)
   Genes: LDH1 or TGL4 or TGL3 or TGL5
   Evidence: PMID 22345606

147. diacylglycerol acyltransferase (1-18:0, 2-18:1, 3-18:1), lipid particle, EC 2.3.1.20, 2.3.1.22
   oleoyl-CoA + diglyceride (1-18:0, 2-18:1) -> CoA + triglyceride (1-18:0, 2-18:1, 3-18:1)  (lipid particle)
   Genes: DGA1
   Evidence: PMID 22345606

148. TAG lipase (1-18:0, 2-18:1, 3-18:1), lipid particle, EC 3.1.1.-, 3.1.1.3
   triglyceride (1-18:0, 2-18:1, 3-18:1) + H2O -> H+ + oleate + diglyceride (1-18:0, 2-18:1)  (lipid particle)
   Genes: LDH1 or TGL4 or TGL3 or TGL5
   Evidence: PMID 22345606

149. DAG lipase (1-18:0, 2-18:1), lipid particle, EC 3.1.1.3
   diglyceride (1-18:0, 2-18:1) + H2O -> H+ + oleate + 1-monoglyceride (18:0)  (lipid particle)
   Genes: TGL3
   Evidence: PMID 22345606

150. diacylglycerol acyltransferase (1-18:1, 2-16:1, 3-16:0), lipid particle, EC 2.3.1.20, 2.3.1.22
   palmitoyl-CoA + diglyceride (1-18:1, 2-16:1) -> CoA + triglyceride (1-18:1, 2-16:1, 3-16:0)  (lipid particle)
   Genes: DGA1
   Evidence: PMID 22345606

151. TAG lipase (1-18:1, 2-16:1, 3-16:0), lipid particle, EC 3.1.1.-, 3.1.1.3
   triglyceride (1-18:1, 2-16:1, 3-16:0) + H2O -> H+ + palmitate + diglyceride (1-18:1, 2-16:1)  (lipid particle)
   Genes: LDH1 or TGL4 or TGL3 or TGL5
   Evidence: PMID 22345606

152. diacylglycerol acyltransferase (1-18:1, 2-16:1, 3-16:1), lipid particle, EC 2.3.1.20, 2.3.1.22
   palmitoleoyl-CoA(4-) + diglyceride (1-18:1, 2-16:1) -> CoA + triglyceride (1-18:1, 2-16:1, 3-16:1)  (lipid particle)
   Genes: DGA1
   Evidence: PMID 22345606

153. TAG lipase (1-18:1, 2-16:1, 3-16:1), lipid particle, EC 3.1.1.-, 3.1.1.3
   triglyceride (1-18:1, 2-16:1, 3-16:1) + H2O -> H+ + palmitoleate + diglyceride (1-18:1, 2-16:1)  (lipid particle)
   Genes: LDH1 or TGL4 or TGL3 or TGL5
   Evidence: PMID 22345606

154. diacylglycerol acyltransferase (1-18:1, 2-16:1, 3-18:0), lipid particle, EC 2.3.1.20, 2.3.1.22
   stearoyl-CoA + diglyceride (1-18:1, 2-16:1) -> CoA + triglyceride (1-18:1, 2-16:1, 3-18:0)  (lipid particle)
   Genes: DGA1
   Evidence: PMID 22345606

155. TAG lipase (1-18:1, 2-16:1, 3-18:0), lipid particle, EC 3.1.1.-, 3.1.1.3
   triglyceride (1-18:1, 2-16:1, 3-18:0) + H2O -> H+ + stearate + diglyceride (1-18:1, 2-16:1)  (lipid particle)
   Genes: LDH1 or TGL4 or TGL3 or TGL5
   Evidence: PMID 22345606

156. diacylglycerol acyltransferase (1-18:1, 2-16:1, 3-18:1), lipid particle, EC 2.3.1.20, 2.3.1.22
   oleoyl-CoA + diglyceride (1-18:1, 2-16:1) -> CoA + triglyceride (1-18:1, 2-16:1, 3-18:1)  (lipid particle)
   Genes: DGA1
   Evidence: PMID 22345606

157. TAG lipase (1-18:1, 2-16:1, 3-18:1), lipid particle, EC 3.1.1.-, 3.1.1.3
   triglyceride (1-18:1, 2-16:1, 3-18:1) + H2O -> H+ + oleate + diglyceride (1-18:1, 2-16:1)  (lipid particle)
   Genes: LDH1 or TGL4 or TGL3 or TGL5
   Evidence: PMID 22345606

158. DAG lipase (1-18:1, 2-16:1), lipid particle, EC 3.1.1.3
   diglyceride (1-18:1, 2-16:1) + H2O -> H+ + palmitoleate + 1-monoglyceride (18:1)  (lipid particle)
   Genes: TGL3
   Evidence: PMID 22345606

159. diacylglycerol acyltransferase (1-18:1, 2-18:1, 3-16:0), lipid particle, EC 2.3.1.20, 2.3.1.22
   palmitoyl-CoA + diglyceride (1-18:1, 2-18:1) -> CoA + triglyceride (1-18:1, 2-18:1, 3-16:0)  (lipid particle)
   Genes: DGA1
   Evidence: PMID 22345606

160. TAG lipase (1-18:1, 2-18:1, 3-16:0), lipid particle, EC 3.1.1.-, 3.1.1.3
   triglyceride (1-18:1, 2-18:1, 3-16:0) + H2O -> H+ + palmitate + diglyceride (1-18:1, 2-18:1)  (lipid particle)
   Genes: LDH1 or TGL4 or TGL3 or TGL5
   Evidence: PMID 22345606

161. diacylglycerol acyltransferase (1-18:1, 2-18:1, 3-16:1), lipid particle, EC 2.3.1.20, 2.3.1.22
   palmitoleoyl-CoA(4-) + diglyceride (1-18:1, 2-18:1) -> CoA + triglyceride (1-18:1, 2-18:1, 3-16:1)  (lipid particle)
   Genes: DGA1
   Evidence: PMID 22345606

162. TAG lipase (1-18:1, 2-18:1, 3-16:1), lipid particle, EC 3.1.1.-, 3.1.1.3
   triglyceride (1-18:1, 2-18:1, 3-16:1) + H2O -> H+ + palmitoleate + diglyceride (1-18:1, 2-18:1)  (lipid particle)
   Genes: LDH1 or TGL4 or TGL3 or TGL5
   Evidence: PMID 22345606

163. diacylglycerol acyltransferase (1-18:1, 2-18:1, 3-18:0), lipid particle, EC 2.3.1.20, 2.3.1.22
   stearoyl-CoA + diglyceride (1-18:1, 2-18:1) -> CoA + triglyceride (1-18:1, 2-18:1, 3-18:0)  (lipid particle)
   Genes: DGA1
   Evidence: PMID 22345606

164. TAG lipase (1-18:1, 2-18:1, 3-18:0), lipid particle, EC 3.1.1.-, 3.1.1.3
   triglyceride (1-18:1, 2-18:1, 3-18:0) + H2O -> H+ + stearate + diglyceride (1-18:1, 2-18:1)  (lipid particle)
   Genes: LDH1 or TGL4 or TGL3 or TGL5
   Evidence: PMID 22345606

165. diacylglycerol acyltransferase (1-18:1, 2-18:1, 3-18:1), lipid particle, EC 2.3.1.20, 2.3.1.22
   oleoyl-CoA + diglyceride (1-18:1, 2-18:1) -> CoA + triglyceride (1-18:1, 2-18:1, 3-18:1)  (lipid particle)
   Genes: DGA1
   Evidence: PMID 22345606

166. TAG lipase (1-18:1, 2-18:1, 3-18:1), lipid particle, EC 3.1.1.-, 3.1.1.3
   triglyceride (1-18:1, 2-18:1, 3-18:1) + H2O -> H+ + oleate + diglyceride (1-18:1, 2-18:1)  (lipid particle)
   Genes: LDH1 or TGL4 or TGL3 or TGL5
   Evidence: PMID 22345606

167. DAG lipase (1-18:1, 2-18:1), lipid particle, EC 3.1.1.3
   diglyceride (1-18:1, 2-18:1) + H2O -> H+ + oleate + 1-monoglyceride (18:1)  (lipid particle)
   Genes: TGL3
   Evidence: PMID 22345606